One subsystem of AGORA2 Escherichia coli P0304816 11, a genome-scale metabolic model of Escherichia coli P0304816 11, version 2.01: 23 reactions and 17 genes.

1. Carbamoyl-Phosphate Synthase (Glutamine-Hydrolysing), EC 6.3.5.5
   2 ATP + L-glutamine + H2O + Bicarbonate → 2 ADP + Carbamoyl phosphate + L-glutamate + 2 H+ + phosphate  (cytosol)
   Genes: 1116187.3.5229_4.peg or 1116187.3.5230_1.peg
   Rhea 18636; KEGG R00575; MetaNetX MNXR96485

2. aspartate carbamoyltransferase, EC 2.1.3.2
   L-aspartate + Carbamoyl phosphate → N-Carbamoyl-L-aspartate + H+ + phosphate  (cytosol)
   Genes: 1116187.3.4927_5.peg
   Rhea 20016; KEGG R01397; MetaNetX MNXR96080

3. Dihydroorotase, EC 3.5.2.3
   (S)-dihydroorotate + H2O ⇌ N-Carbamoyl-L-aspartate + H+  (cytosol)
   Genes: 1116187.3.1581_6.peg
   Rhea 24299; KEGG R01993; MetaNetX MNXR97428

4. CTP Synthase (Glutamine), EC 6.3.4.2
   ATP + L-glutamine + H2O + UTP → ADP + CTP + L-glutamate + 2 H+ + phosphate  (cytosol)
   Genes: 1116187.3.3432_19.peg
   Rhea 26429; KEGG R00573; MetaNetX MNXR96945

5. dihydoorotic acid dehydrogenase (quinone8), EC 1.3.5.2
   (S)-dihydroorotate + Ubiquinone-8 → Orotate + Ubiquinol-8  (cytosol)
   Genes: 1116187.3.1394_12.peg
   MetaNetX MNXR68704

6. Orotidine-5-phosphate pyrophosphate phosphoribosyltransferase, EC 2.4.2.10
   Orotate + 5-Phospho-alpha-D-ribose 1-diphosphate → Orotidine 5-phosphate + Diphosphate  (cytosol)
   Genes: 1116187.3.4312_13.peg
   MetaNetX MNXR69599

7. Orotidine-5-Phosphate Decarboxylase, EC 4.1.1.23
   H+ + Orotidine 5-phosphate → CO2 + UMP  (cytosol)
   Genes: 1116187.3.1875_14.peg
   Rhea 11599; KEGG R00965; MetaNetX MNXR102190

8. dihydroorotic acid (menaquinone-8), EC 1.3.5.2
   (S)-dihydroorotate + Menaquinone 8 → Menaquinol 8 + Orotate  (cytosol)
   Genes: 1116187.3.1394_12.peg
   MetaNetX MNXR26702

9. Uridine Kinase (ATP:Uridine), EC 2.7.1.213, 2.7.1.48
   ATP + Uridine → ADP + H+ + UMP  (cytosol)
   Genes: ECP030481611_RS13765
   KEGG R00964; MetaNetX MNXR105162

10. cytidine kinase (dCTP:Cytidine), EC 2.7.1.48
   Cytidine + dCTP → CMP + dCDP + H+  (cytosol)
   Genes: ECP030481611_RS13765
   MetaNetX MNXR73903

11. cytidine kinase (dUTP:Cytidine), EC 2.7.1.48
   Cytidine + dUTP → CMP + dUDP + H+  (cytosol)
   Genes: ECP030481611_RS13765
   MetaNetX MNXR73904

12. cytidine kinase (dATP:Cytidine), EC 2.7.1.48
   Cytidine + dATP → CMP + dADP + H+  (cytosol)
   Genes: ECP030481611_RS13765
   MetaNetX MNXR59265

13. cytidine kinase (dGTP:Cytidine), EC 2.7.1.48
   Cytidine + dGTP → CMP + dGDP + H+  (cytosol)
   Genes: ECP030481611_RS13765
   MetaNetX MNXR73843

14. cytidine kinase (dTTP:Cytidine), EC 2.7.1.48
   Cytidine + dTTP → CMP + dTDP + H+  (cytosol)
   Genes: ECP030481611_RS13765
   MetaNetX MNXR73844

15. uridine kinase (GTP:Uridine), EC 2.7.1.48
   GTP + Uridine → GDP + H+ + UMP  (cytosol)
   Genes: ECP030481611_RS13765
   KEGG R00968; MetaNetX MNXR105163

16. uridine kinase (ITP:Uridine), EC 2.7.1.48
   ITP(3-) + Uridine → H+ + IDP(3-) + UMP  (cytosol)
   Genes: ECP030481611_RS13765
   KEGG R00970; MetaNetX MNXR105164

17. uridine kinase (UTP:Uridine), EC 2.7.1.48
   Uridine + UTP → H+ + UDP + UMP  (cytosol)
   Genes: ECP030481611_RS13765
   MetaNetX MNXR73712

18. uridine kinase (dCTP:Uridine), EC 2.7.1.48
   dCTP + Uridine → dCDP + H+ + UMP  (cytosol)
   Genes: ECP030481611_RS13765
   MetaNetX MNXR73895

19. uridine kinase (dUTP:Uridine), EC 2.7.1.48
   dUTP + Uridine → dUDP + H+ + UMP  (cytosol)
   Genes: ECP030481611_RS13765
   MetaNetX MNXR73896

20. uridine kinase (dATP:Uridine), EC 2.7.1.48
   dATP + Uridine → dADP + H+ + UMP  (cytosol)
   Genes: ECP030481611_RS13765
   MetaNetX MNXR59266

21. uridine kinase (dGTP:Uridine), EC 2.7.1.48
   dGTP + Uridine → dGDP + H+ + UMP  (cytosol)
   Genes: ECP030481611_RS13765
   MetaNetX MNXR73814

22. uridine kinase (dTTP:Uridine), EC 2.7.1.48
   dTTP + Uridine → dTDP + H+ + UMP  (cytosol)
   Genes: ECP030481611_RS13765
   MetaNetX MNXR73845

23. yUMP synthetase, EC 4.2.1.70
   alpha-D-Ribose 5-phosphate + uracil ⇌ H2O + Pseudouridine 5-phosphate  (cytosol)
   Genes: (ECP030481611_RS19790 and ECP030481611_RS15140) or (ECP030481611_RS09035 and ECP030481611_RS08320 and ECP030481611_RS14505 and ECP030481611_RS02435 and ECP030481611_RS09615 and ECP030481611_RS16515)
   MetaNetX MNXR70083

Genes: 1116187.3.4927_5.peg, 1116187.3.5229_4.peg, 1116187.3.5230_1.peg, 1116187.3.3432_19.peg, 1116187.3.1394_12.peg, 1116187.3.1581_6.peg, 1116187.3.1875_14.peg, 1116187.3.4312_13.peg, ECP030481611_RS13765, ECP030481611_RS19790, ECP030481611_RS15140, ECP030481611_RS09035, ECP030481611_RS08320, ECP030481611_RS14505, ECP030481611_RS02435, ECP030481611_RS09615, ECP030481611_RS16515

Subsystem: Pyrimidine synthesis